Pentose and glucuronate interconversions - Aliarcobacter butzleri ED-1
KEGG pathway abt00040
Organism: Aliarcobacter butzleri ED-1 (Prokaryotes > Bacteria > Campylobacterota > Aliarcobacter)
Projected from a reference pathway through KEGG orthologs, so not all of it need apply to this organism.
Class: Metabolism > Carbohydrate metabolism

## Reactions
  D-Glucose 1-phosphate => UDP-glucose. UTP + D-Glucose 1-phosphate <=> Diphosphate + UDP-glucose (R00289, EC 2.7.7.9). Catalysed by UTP--glucose-1-phosphate uridylyltransferase: ABED_0767.
  D-Ribulose 5-phosphate <=> D-Xylulose 5-phosphate (R01529, EC 5.1.3.1). Catalysed by ribulose-phosphate 3-epimerase: ABED_0783.
  D-Ribulose 1-phosphate <=> Glycerone phosphate + Glycolaldehyde (R12696, EC 4.1.2.17). Catalysed by L-fuculose-phosphate aldolase: ABED_1234.
